Steroid degradation in Mycobacterium ulcerans
Subsystem of 1809.26 (emmamglass/ProbioticsAndWomensHealth), a genome-scale metabolic model of Mycobacterium ulcerans. It holds 7 reactions and 25 genes.
The model file names no subsystems; reactions are grouped by the subsystem or pathway that their identifiers have in BiGG, VMH, KEGG or MetaCyc, so a group may be only a fragment of its pathway.
Gene identifiers with a prefix, such as mul:MUL_0172, appear to be sequence matches in KEGG and can belong to other species.

reaction | equation | compartment | EC | gene rule | PMID
rxn16758_c: Cholesterol:Nad+ 3-Oxidoreductase | Cholesterol + NAD ⇌ Cholestenone + NADH + H+ | cytosol | 1.1.1.145, 5.3.3.1 | mul:MUL_0172 or kbs:EPA93_33540 | -
rxn16701_c: Androsta-1,4-Diene-3,17-Dione,Nadh:Oxygen Oxidoreductase (9Alpha-Hydroxylating) | 1,4-Androstadiene-3,17-dione + NADH + O2 + H+ → 9alpha-Hydroxyandrosta-1,4-diene-3,17-dione + H2O + NAD | cytosol | 1.14.13.142 | mpa:MAP_2377 or mxe:MYXE_09820 or mul:MUL_2161 or mul:MUL_4142 or cti:RALTA_B0492 or mcht:MCHIJ_12540 or mmi:MMAR_5015 | -
rxn16660_c: 3-Hydroxy-9,10-Secoandrosta-1,3,5(10)-Triene-9,17-Dione,Fmnh2:Oxygen Oxidoreductase | 3-HSA + O2 + FMNH2 → 3,4-Dihydroxy-9,10-secoandrosta-1,3,5(10)-triene-9,17-dione + H2O + FMN | cytosol | 1.14.14.12 | psea:WY02_09245 or msal:DSM43276_00265 or mgo:AFA91_20495 or mul:MUL_4138 or mul:MUL_4141 or mul:MUL_2707 or ssyi:EKG83_18725 or sace:GIY23_13340 | -
rxn03152_c: 3,4-Dihydroxy-9,10-Secoandrosta-1,3,5(10)-Triene-9,17-Dione:Oxygen 4,5-Oxidoreductase (Decyclizing) | 3,4-Dihydroxy-9,10-secoandrosta-1,3,5(10)-triene-9,17-dione + O2 → 3-Hydroxy-5,9,17-trioxo-4,5:9,10-disecoandrosta-1(10),2-dien-4-oate + H+ | cytosol | 1.13.11.25 | mul:MUL_4139 | -
rxn16721_c: 4,5:9,10-Diseco-3-Hydroxy-5,9,17-Trioxoandrosta-1(10),2-Diene-4-Oate Hydrolase ( (2Z,4Z)-2-Hydroxyhexa-2,4-Dienoate-Forming) | H2O + 3-Hydroxy-5,9,17-trioxo-4,5:9,10-disecoandrosta-1(10),2-dien-4-oate → 3-[(3aS,4S,7aS)-7a-methyl-1,5-dioxo-octahydro-1H-inden-4-yl]propanoate + (2Z,4Z)-2-hydroxyhexa-2,4-dienoate + H+ | cytosol | 3.7.1.17 | mul:MUL_4140 | -
rxn16802_c: 5-androstene-3,17-dione delta5-delta4-isomerase | 5-Androstene-3,17-dione ⇌ Androstenedione | cytosol | 5.3.3.1 | mul:MUL_0468 or mul:MUL_0195 or mul:MUL_4084 or spkc:KC8_10225 | -
rxn01064_c: Cholesterol:oxygen oxidoreductase | O2 + Cholesterol → Cholestenone + H2O2 | cytosol | 1.1.3.6 | mul:MUL_3749 or mul:MUL_0903 | -

Genes: mul:MUL_0172, kbs:EPA93_33540, mpa:MAP_2377, mxe:MYXE_09820, mul:MUL_2161, mul:MUL_4142, cti:RALTA_B0492, mcht:MCHIJ_12540, mmi:MMAR_5015, psea:WY02_09245, msal:DSM43276_00265, mgo:AFA91_20495, mul:MUL_4138, mul:MUL_4141, mul:MUL_2707, ssyi:EKG83_18725, sace:GIY23_13340, mul:MUL_0468, mul:MUL_0195, mul:MUL_4084, spkc:KC8_10225, mul:MUL_3749, mul:MUL_0903, mul:MUL_4139, mul:MUL_4140